Gut microbiome atlas model msp_1158: Purine metabolism
Organism: Porphyromonas somerae (metagenomic species pangenome msp_1158)
55 reactions.
The model file names no subsystems; reactions are grouped by the subsystem or pathway that their identifiers have in BiGG, VMH, KEGG or MetaCyc, so a group may be only a fragment of its pathway.

- H2O + ATP => ADP + Phosphate + H+ in the cytosol. ATP phosphohydrolase (protein-secreting) (EC 3.6.1.3, 3.6.1.5, 3.6.1.8, 3.6.1.15, 3.6.3.1, 3.6.3.2, 3.6.3.3, 3.6.3.4, 3.6.3.5, 3.6.3.6, 3.6.3.7, 3.6.3.8, 3.6.3.9, 3.6.3.10, 3.6.3.11, 3.6.3.12, 3.6.3.14, 3.6.3.15, 3.6.3.16, 3.6.3.17, 3.6.3.18, 3.6.3.19, 3.6.3.20, 3.6.3.21, 3.6.3.22, 3.6.3.23, 3.6.3.24, 3.6.3.25, 3.6.3.26, 3.6.3.27, 3.6.3.28, 3.6.3.29, 3.6.3.30, 3.6.3.31, 3.6.3.32, 3.6.3.33, 3.6.3.34, 3.6.3.35, 3.6.3.36, 3.6.3.37, 3.6.3.38, 3.6.3.39, 3.6.3.40, 3.6.3.41, 3.6.3.42, 3.6.3.43, 3.6.3.44, 3.6.3.46, 3.6.3.47, 3.6.3.48, 3.6.3.49, 3.6.3.50, 3.6.3.51, 3.6.3.52, 3.6.3.53, 3.6.4.1, 3.6.4.2, 3.6.4.3, 3.6.4.4, 3.6.4.5, 3.6.4.6, 3.6.4.7, 3.6.4.8, 3.6.4.9, 3.6.4.10, 3.6.4.11, 3.6.1.-), no gene assigned.
- H2O + ATP => PPi + AMP in the cytosol. ATP pyrophosphohydrolase (EC 3.6.1.8), no gene assigned.
- ATP => PPi + cAMP in the cytosol. ATP pyrophosphate-lyase (cyclizing) (EC 4.6.1.1), no gene assigned.
- ATP + AMP <=> 2 ADP in the cytosol. ATP:AMP phosphotransferase (EC 2.7.4.3), no gene assigned.
- H2O + AMP => Phosphate + H+ + Adenosine in the cytosol. Adenosine 5'-monophosphate phosphohydrolase (EC 3.1.3.5, 3.1.3.5), no gene assigned.
- Phosphate + H+ + Adenosine <=> Adenine + Ribose 1-phosphate in the cytosol. Adenosine:orthophosphate ribosyltransferase (EC 2.4.2.1), no gene assigned.
- PRPP + Adenine => PPi + AMP in the cytosol. AMP:pyrophosphate phosphoribosyltransferase (EC 2.4.2.7, 2.4.2.8), no gene assigned.
- Phosphate + H+ + Deoxyadenosine <=> Adenine + deoxyribose-1-phosphate in the cytosol. Deoxyadenosine:orthophosphate ribosyltransferase (EC 2.4.2.1, 2.4.2.4), no gene assigned.
- Phosphate + H+ + Deoxyguanosine <=> Guanine + deoxyribose-1-phosphate in the cytosol. Deoxyguanosine:orthophosphate ribosyltransferase (EC 2.4.2.1, 2.4.2.4), no gene assigned.
- PRPP + Guanine => PPi + GMP in the cytosol. GMP:pyrophosphate phosphoribosyltransferase (EC 2.4.2.7, 2.4.2.8, 2.4.2.22), no gene assigned.
- ATP + GMP <=> ADP + GDP in the cytosol. ATP:(d)GMP phosphotransferase (EC 2.7.4.8), no gene assigned.
- H2O + GMP => Phosphate + H+ + Guanosine in the cytosol. Guanosine 5'-monophosphate phosphohydrolase (EC 3.1.3.5, 3.1.3.5), no gene assigned.
- Phosphate + H+ + Guanosine <=> Guanine + Ribose 1-phosphate in the cytosol. guanosine:orthophosphate ribosyltransferase (EC 2.4.2.1, 2.4.2.15), no gene assigned.
- Phosphate + H+ + Inosine <=> HYXN + Ribose 1-phosphate in the cytosol. inosine:orthophosphate ribosyltransferase (EC 2.4.2.1, 2.4.2.15), no gene assigned.
- PRPP + HYXN => PPi + IMP in the cytosol. IMP:pyrophosphate phosphoribosyltransferase (EC 2.4.2.8), no gene assigned.
- H2O + IMP => Phosphate + H+ + Inosine in the cytosol. Inosine 5'-monophosphate phosphohydrolase (EC 3.1.3.5, 3.1.3.5), no gene assigned.
- H2O + IMP <=> FAICAR in the cytosol. IMP 1,2-hydrolase (decyclizing) (EC 3.5.4.10), no gene assigned.
- H2O + NAD + IMP <=> NADH + H+ + XMP in the cytosol. IMP:NAD+ oxidoreductase (EC 1.1.1.205), no gene assigned.
- ATP + NH3 + XMP <=> PPi + AMP + H+ + GMP in the cytosol. Xanthosine-5'-phosphate:ammonia ligase (AMP-forming) (EC 6.3.4.1, 6.3.5.2), no gene assigned.
- H2O + ATP + L-Glutamine + XMP => PPi + AMP + L-Glutamate + H+ + GMP in the cytosol. Xanthosine-5'-phosphate:L-glutamine amido-ligase (AMP-forming) (EC 6.3.5.2), no gene assigned.
- H2O + XMP => Phosphate + H+ + Xanthosine in the cytosol. Xanthosine 5'-phosphate phosphohydrolase (EC 3.1.3.5, 3.1.3.5), no gene assigned.
- Phosphate + H+ + Xanthosine <=> XAN + Ribose 1-phosphate in the cytosol. Xanthosine:orthophosphate ribosyltransferase (EC 2.4.2.1), no gene assigned.
- PRPP + XAN => PPi + XMP in the cytosol. XMP:pyrophosphate phosphoribosyltransferase (EC 2.4.2.22, 2.4.2.8), no gene assigned.
- GTP + L-Aspartate + IMP <=> Phosphate + GDP + 2 H+ + Adenylosuccinate in the cytosol. IMP:L-aspartate ligase (GDP-forming) (EC 6.3.4.4), no gene assigned.
- Adenylosuccinate <=> AMP + Fumarate in the cytosol. N6-(1,2-Dicarboxyethyl)AMP AMP-lyase (EC 4.3.2.2), no gene assigned.
- SAICAR <=> Fumarate + AICAR in the cytosol. 1-(5'-Phosphoribosyl)-5-amino-4-(N-succinocarboxamide)-imidazole (EC 4.3.2.2), no gene assigned.
- 10-Formyltetrahydrofolate + AICAR => Tetrahydrofolate + FAICAR in the cytosol. 10-Formyltetrahydrofolate:5'-phosphoribosyl-5-amino-4- (EC 2.1.2.3), no gene assigned.
- Phosphate + H+ + Deoxyinosine <=> HYXN + deoxyribose-1-phosphate in the cytosol. Deoxyinosine:orthophosphate ribosyltransferase (EC 2.4.2.1, 2.4.2.4), no gene assigned.
- H2O + GTP => PPi + GMP in the cytosol. Guanosine 5'-triphosphate pyrophosphohydrolase (EC 3.6.1.8, 3.6.1.19), no gene assigned.
- ATP + GTP => AMP + Guanosine 5'-triphosphate,3'-diphosphate in the cytosol. ATP:GTP 3'-pyrophosphotransferase (EC 2.7.6.5), no gene assigned.
- H2O + Guanosine 5'-triphosphate,3'-diphosphate => Phosphate + H+ + Guanosine 3',5'-bis(diphosphate) in the cytosol. Guanosine 3'-diphosphate 5'-triphosphate 5'-phosphohydrolase (EC 3.6.1.11, 3.6.1.40), no gene assigned.
- GDP + Phosphoenolpyruvate => Pyruvate + GTP in the cytosol. GTP:pyruvate O2-phosphotransferase (EC 2.7.1.40), no gene assigned.
- GTP => PPi + cGMP in the cytosol. GTP pyrophosphate-lyase (cyclizing) (EC 4.6.1.1, 4.6.1.2), no gene assigned.
- H2O + 3-phosphoadenylylsulfate => Adenosine 3-5-bisphosphate + Sulfate + H+ in the cytosol. 3'-Phosphoadenylylsulfate nucleotidohydrolase (EC 3.6.1.9, 3.6.2.2), no gene assigned.
- H2O + ITP => PPi + IMP in the cytosol. Inosine 5'-triphosphate pyrophosphohydrolase (EC 3.6.1.8, 3.6.1.19), no gene assigned.
- H2O + ADPribose => AMP + ribose-5-phosphate in the cytosol. ADPribose ribophosphohydrolase (EC 3.6.1.13), no gene assigned.
- H2O + L-Glutamine + PRPP => PPi + L-Glutamate + 5-Phosphoribosylamine in the cytosol. 5-Phosphoribosylamine:pyrophosphate phosphoribosyltransferase (EC 2.4.2.14), no gene assigned.
- ATP + Glycine + 5-Phosphoribosylamine => ADP + Phosphate + H+ + GAR in the cytosol. 5-Phospho-D-ribosylamine:glycine ligase (ADP-forming) (EC 6.3.4.13), no gene assigned.
- 10-Formyltetrahydrofolate + GAR => H+ + Tetrahydrofolate + N-Formyl-GAR in the cytosol. 10-Formyltetrahydrofolate:5'-phosphoribosylglycinamide (EC 2.1.2.2), no gene assigned.
- H2O + ATP + L-Glutamine + N-Formyl-GAR => ADP + Phosphate + L-Glutamate + H+ + 5'-Phosphoribosylformylglycinamidine in the cytosol. 5'-Phosphoribosylformylglycinamide:L-glutamine amido-ligase (EC 6.3.5.3), no gene assigned.
- ATP + 5'-Phosphoribosylformylglycinamidine <=> ADP + Phosphate + H+ + AIR in the cytosol. 2-(Formamido)-N1-(5-phosphoribosyl)acetamidine cyclo-ligase (EC 6.3.3.1), no gene assigned.
- H2O + XTP => PPi + XMP in the cytosol. XTP pyrophosphohydrolase (EC 3.6.1.19), no gene assigned.
- H2O + dITP => PPi + dIMP in the cytosol. 2'-Deoxyinosine-5'-triphosphate pyrophosphohydrolase (EC 3.6.1.19), no gene assigned.
- H2O + 2',3'-Cyclic AMP => 3'-AMP in the cytosol. 2',3'-Cyclic AMP 3'-nucleotidohydrolase (EC 3.1.4.16), no gene assigned.
- H2O + 3'-AMP => Phosphate + H+ + Adenosine in the cytosol. 3'-Adenosine monophosphate phosphohydrolase (EC 3.1.3.6), no gene assigned.
- ATP + L-Aspartate + 5'-Phosphoribosyl-4-carboxy-5-aminoimidazole => ADP + Phosphate + 2 H+ + SAICAR in the cytosol. 1-(5-Phosphoribosyl)-5-amino-4-carboxyimidazole:L-aspartate ligase (EC 6.3.2.6), no gene assigned.
- H2O + 2',3'-Cyclic GMP => Gp in the cytosol. 2',3'-Cyclic GMP 3'-nucleotidohydrolase (EC 3.1.4.16), no gene assigned.
- H2O + Gp => Phosphate + H+ + Guanosine in the cytosol. Guanosine 3'-phosphate phosphohydrolase (EC 3.1.3.6), no gene assigned.
- 5'-Phosphoribosyl-4-carboxy-5-aminoimidazole => H+ + 5-phosphoribosyl-5-carboxyaminoimidazole in the cytosol. 5-carboxyamino-1-(5-phospho-D-ribosyl)imidazole carboxymutase (EC 5.4.99.18), no gene assigned.
- GDP + trdrd => H2O + dGDP + trdox in the cytosol. Ribonucleotide reductase: GDP (EC 1.17.4.1), no gene assigned.
- Phosphoenolpyruvate + dGDP => Pyruvate + dGTP in the cytosol. dATP:pyruvate O2-phosphotransferase (EC 2.7.1.40), no gene assigned.
- H2O + dGTP => PPi + dGMP in the cytosol. 2'-Deoxyguanosine 5'-triphosphate pyrophosphohydrolase (EC 3.6.1.19), no gene assigned.
- H2O + dGMP => Phosphate + H+ + Deoxyguanosine in the cytosol. 2'-Deoxyguanosine 5'-monophosphate phosphohydrolase (EC 3.1.3.5, 3.1.3.5), no gene assigned.
- H+ + Deoxyguanosine + Triphosphate => H2O + dGTP in the cytosol. dGTP triphosphohydrolase (EC 3.1.5.1), no gene assigned.
- GTP + trdrd => H2O + dGTP + trdox in the cytosol. Ribonucleotide reductase: GTP (EC 1.17.4.2), no gene assigned.